De Novo Triacylglycerol Biosynthesis TG(22:0/18:3(9Z,12Z,15Z)/20:1(11Z)) (PW135978)

Organism: Mus musculus
Category: Metabolic
Propagated by homology from PW020821

Description
A triglyceride (TG, triacylglycerol, TAG, or triacylglyceride) is an ester derived from glycerol and three fatty acids. Triglycerides are the main constituents of body fat in humans and other animals, as well as vegetable fat. They are also present in the blood to enable the bidirectional transference of adipose fat and blood glucose from the liver, and are a major component of human skin oils. (Wikipedia) De novo biosynthesis of triglycerides is also known as the phosphatidic acid pathway, and it is mainly associated with the liver and adipose tissue. All membrane-localized enzymes are coloured dark green in the image. First, dihydroxyacetone phosphate (or glycerone phosphate) from glycolysis is used by the cytosolic enzyme glycerol-3-phosphate dehydrogenase [NAD(+)] to synthesize sn-glycerol 3-phosphate. Second, the mitochondrial outer membrane enzyme glycerol-3-phosphate acyltransferase esterifies an acyl-group to the sn-1 position of sn-glycerol 3-phosphate to form 1-acyl-sn-glycerol 3-phosphate (lysophosphatidic acid or LPA). The next three steps are localized to the endoplasmic reticulum membrane. The enzyme 1-acyl-sn-glycerol-3-phosphate acyltransferase converts LPA into phosphatidic acid (1,2-diacyl-sn-glycerol 3-phosphate) by esterifying an acyl-group to the sn-2 position of the glycerol backbone. Next, magnesium-dependent phosphatidate phosphatase catalyzes the conversion of phosphatidic acid into diacylglycerol. Last, the enzyme diacylglycerol O-acyltransferase synthesizes triacylglycerol from diacylglycerol and a fatty acyl-CoA.

Reactions among these elements
1. Dihydroxyacetone phosphate + NADH => Glycerol 3-phosphate + NAD; catalyst: Glycerol-3-phosphate dehydrogenase [NAD(+)], cytoplasmic (Gpd1)
2. Docosanoyl-CoA + Glycerol 3-phosphate => Coenzyme A + LysoPA(22:0/0:0); catalyst: Glycerol-3-phosphate acyltransferase (Gpam)
3. LysoPA(22:0/0:0) + α-Linolenoyl-CoA => Coenzyme A + PA(22:0/18:3(9Z,12Z,15Z)); catalyst: 1-Acyl-sn-glycerol-3-phosphate acyltransferase
4. PA(22:0/18:3(9Z,12Z,15Z)) + Water => DG(22:0/18:3(9Z,12Z,15Z)/0:0) + Phosphate; catalyst: Phosphatidate phosphatase
5. DG(22:0/18:3(9Z,12Z,15Z)/0:0) + Gondoyl-CoA => TG(22:0/18:3(9Z,12Z,15Z)/20:1(11Z)) + Coenzyme A; catalyst: Diacylglycerol O-acyltransferase

Proteins
Glycerol-3-phosphate dehydrogenase [NAD(+)], cytoplasmic (Gpd1, P13707); Glycerol-3-phosphate dehydrogenase [NAD(+)], cytoplasmic (Gpd1, Q5DTS5); Glycerol-3-phosphate acyltransferase; 1-acyl-sn-glycerol-3-phosphate acyltransferase

Genes in the diagram
Gpam, Agpat1, Lpin1, Dgat1

Metabolites
Coenzyme A; DG(22:0/18:3(9Z,12Z,15Z)/0:0); Dihydroxyacetone phosphate; Docosanoyl-CoA; Glycerol 3-phosphate; Gondoyl-CoA; Hydrogen Ion; LysoPA(22:0/0:0); NAD; NADH; PA(22:0/18:3(9Z,12Z,15Z)); Phosphate; TG(22:0/18:3(9Z,12Z,15Z)/20:1(11Z)); Water; α-Linolenoyl-CoA